One subsystem of AAA024D14Balanced (celawson87/reverseEcology), a genome-scale metabolic model of an organism or community that the file does not name: 5 reactions and 1 gene.

- H2O + GTP => Formamidopyrimidine nucleoside triphosphate in the cytoplasm. GTP 7,8-8,9-dihydrolase (EC 3.5.4.16), encoded by kb|g.236155.CDS.453.
- H2O + Formamidopyrimidine nucleoside triphosphate <=> H+ + 2,5-Diaminopyrimidine nucleoside triphosphate + Formate in the cytoplasm. Formamidopyrimidine nucleoside triphosphate 7,8-8,9-dihydrolase (EC 3.5.4.16), encoded by kb|g.236155.CDS.453.
- 2,5-Diaminopyrimidine nucleoside triphosphate <=> 2,5-Diamino-6-(5'-triphosphoryl-3',4'-trihydroxy-2'-oxopentyl)- amino-4-oxopyrimidine in the cytoplasm. GTP 7,8-8,9-dihydrolase (EC 3.5.4.16, 6.-.-.-), encoded by kb|g.236155.CDS.453.
- H2O + GTP => H+ + Formate + 7,8-Dihydroneopterin 3'-triphosphate in the cytoplasm. GTP 7,8-8,9-dihydrolase (EC 3.5.4.16), encoded by kb|g.236155.CDS.453.
- H2O + 7,8-Dihydroneopterin 3'-triphosphate => 2,5-Diamino-6-(5'-triphosphoryl-3',4'-trihydroxy-2'-oxopentyl)- amino-4-oxopyrimidine in the cytoplasm. 2-Amino-4-hydroxy-6-(erythro-1,2,3-trihydroxypropyl) (EC 3.5.4.16), encoded by kb|g.236155.CDS.453.

Subsystem: Pterin metabolism|Methanopterin biosynthesis2|tRNA modification Archaea Henri|Folate Biosynthesis|Queuosine-Archaeosine Biosynthesis|Folate Biosynthesis (Phoenix Copy)|Zinc regulated enzymes|Pterin metabolism 3